A KEGG organism pathway
Organism: Haliotis rufescens (red abalone) (Eukaryotes > Animals > other Protostomes > Mollusks) (part 1 of 12)
Genes are placed on KEGG's reference pathway by orthology. The organism may not use every step.

Reaction sequence 1:
(1) Acetyl-[acyl-carrier protein] + Malonyl-[acyl-carrier protein] <=> Acetoacetyl-[acp]. Acetyl-[acyl-carrier protein] + Malonyl-[acyl-carrier protein] <=> Acetoacetyl-[acp] + CO2 + Acyl-carrier protein (R04355, EC 2.3.1.179, 2.3.1.85). Catalysed by fatty acid synthase, animal type: 124117938, 124131515; 3-oxoacyl-[acyl-carrier-protein] synthase II: 124116443.
(2) Acetoacetyl-[acp] <=> (3R)-3-Hydroxybutanoyl-[acyl-carrier protein]. (3R)-3-Hydroxybutanoyl-[acyl-carrier protein] + NADP+ <=> Acetoacetyl-[acp] + NADPH + H+ (R04533, EC 2.3.1.85). Catalysed by fatty acid synthase, animal type: 124117938, 124131515.
(3) (3R)-3-Hydroxybutanoyl-[acyl-carrier protein] <=> But-2-enoyl-[acyl-carrier protein]. (3R)-3-Hydroxybutanoyl-[acyl-carrier protein] <=> But-2-enoyl-[acyl-carrier protein] + H2O (R04428, EC 2.3.1.85). Catalysed by fatty acid synthase, animal type: 124117938, 124131515.
(4) But-2-enoyl-[acyl-carrier protein] <=> Butyryl-[acp]. Butyryl-[acp] + NADP+ <=> But-2-enoyl-[acyl-carrier protein] + NADPH + H+ (R04430, EC 2.3.1.85, 1.3.1.-). Catalysed by fatty acid synthase, animal type: 124117938, 124131515; mitochondrial enoyl-[acyl-carrier protein] reductase / trans-2-enoyl-CoA reductase: 124116327.
(5) Butyryl-[acp] + Malonyl-[acyl-carrier protein] <=> 3-Oxohexanoyl-[acp]. Butyryl-[acp] + Malonyl-[acyl-carrier protein] <=> 3-Oxohexanoyl-[acp] + CO2 + Acyl-carrier protein (R04952, EC 2.3.1.179, 2.3.1.85). Catalysed by fatty acid synthase, animal type: 124117938, 124131515; 3-oxoacyl-[acyl-carrier-protein] synthase II: 124116443.
(6) 3-Oxohexanoyl-[acp] <=> (3R)-3-Hydroxyhexanoyl-[acyl-carrier protein]. (3R)-3-Hydroxyhexanoyl-[acyl-carrier protein] + NADP+ <=> 3-Oxohexanoyl-[acp] + NADPH + H+ (R04953, EC 2.3.1.85). Catalysed by fatty acid synthase, animal type: 124117938, 124131515.
(7) (3R)-3-Hydroxyhexanoyl-[acyl-carrier protein] <=> trans-Hex-2-enoyl-[acp]. (3R)-3-Hydroxyhexanoyl-[acyl-carrier protein] <=> trans-Hex-2-enoyl-[acp] + H2O (R04954, EC 2.3.1.85). Catalysed by fatty acid synthase, animal type: 124117938, 124131515.
(8) trans-Hex-2-enoyl-[acp] <=> Hexanoyl-[acp]. Hexanoyl-[acp] + NADP+ <=> trans-Hex-2-enoyl-[acp] + NADPH + H+ (R04956, EC 2.3.1.85, 1.3.1.-). Catalysed by fatty acid synthase, animal type: 124117938, 124131515; mitochondrial enoyl-[acyl-carrier protein] reductase / trans-2-enoyl-CoA reductase: 124116327.
(9) Hexanoyl-[acp] + Malonyl-[acyl-carrier protein] <=> 3-Oxooctanoyl-[acp]. Hexanoyl-[acp] + Malonyl-[acyl-carrier protein] <=> 3-Oxooctanoyl-[acp] + CO2 + Acyl-carrier protein (R04957, EC 2.3.1.179, 2.3.1.85). Catalysed by fatty acid synthase, animal type: 124117938, 124131515; 3-oxoacyl-[acyl-carrier-protein] synthase II: 124116443.
(10) 3-Oxooctanoyl-[acp] <=> (3R)-3-Hydroxyoctanoyl-[acyl-carrier protein]. (3R)-3-Hydroxyoctanoyl-[acyl-carrier protein] + NADP+ <=> 3-Oxooctanoyl-[acp] + NADPH + H+ (R04536, EC 2.3.1.85). Catalysed by fatty acid synthase, animal type: 124117938, 124131515.
(11) (3R)-3-Hydroxyoctanoyl-[acyl-carrier protein] <=> trans-Oct-2-enoyl-[acp]. (3R)-3-Hydroxyoctanoyl-[acyl-carrier protein] <=> trans-Oct-2-enoyl-[acp] + H2O (R04537, EC 2.3.1.85). Catalysed by fatty acid synthase, animal type: 124117938, 124131515.
(12) trans-Oct-2-enoyl-[acp] <=> Octanoyl-[acp]. Octanoyl-[acp] + NADP+ <=> trans-Oct-2-enoyl-[acp] + NADPH + H+ (R04959, EC 2.3.1.85, 1.3.1.-). Catalysed by fatty acid synthase, animal type: 124117938, 124131515; mitochondrial enoyl-[acyl-carrier protein] reductase / trans-2-enoyl-CoA reductase: 124116327.
(13) Octanoyl-[acp] + Malonyl-[acyl-carrier protein] <=> 3-Oxodecanoyl-[acp]. Octanoyl-[acp] + Malonyl-[acyl-carrier protein] <=> 3-Oxodecanoyl-[acp] + CO2 + Acyl-carrier protein (R04960, EC 2.3.1.179, 2.3.1.85). Catalysed by fatty acid synthase, animal type: 124117938, 124131515; 3-oxoacyl-[acyl-carrier-protein] synthase II: 124116443.
(14) 3-Oxodecanoyl-[acp] <=> (3R)-3-Hydroxydecanoyl-[acyl-carrier protein]. (3R)-3-Hydroxydecanoyl-[acyl-carrier protein] + NADP+ <=> 3-Oxodecanoyl-[acp] + NADPH (R04534, EC 2.3.1.85). Catalysed by fatty acid synthase, animal type: 124117938, 124131515.
(15) (3R)-3-Hydroxydecanoyl-[acyl-carrier protein] <=> trans-Dec-2-enoyl-[acp]. (3R)-3-Hydroxydecanoyl-[acyl-carrier protein] <=> trans-Dec-2-enoyl-[acp] + H2O (R04535, EC 2.3.1.85). Catalysed by fatty acid synthase, animal type: 124117938, 124131515.
(16) trans-Dec-2-enoyl-[acp] <=> Decanoyl-[acp]. Decanoyl-[acp] + NADP+ <=> trans-Dec-2-enoyl-[acp] + NADPH + H+ (R04962, EC 2.3.1.85, 1.3.1.-). Catalysed by fatty acid synthase, animal type: 124117938, 124131515; mitochondrial enoyl-[acyl-carrier protein] reductase / trans-2-enoyl-CoA reductase: 124116327.
(17) Decanoyl-[acp] + Malonyl-[acyl-carrier protein] <=> 3-Oxododecanoyl-[acp]. Decanoyl-[acp] + Malonyl-[acyl-carrier protein] <=> 3-Oxododecanoyl-[acp] + CO2 + Acyl-carrier protein (R04963, EC 2.3.1.179, 2.3.1.85). Catalysed by fatty acid synthase, animal type: 124117938, 124131515; 3-oxoacyl-[acyl-carrier-protein] synthase II: 124116443.
(18) 3-Oxododecanoyl-[acp] <=> (3R)-3-Hydroxydodecanoyl-[acyl-carrier protein]. (3R)-3-Hydroxydodecanoyl-[acyl-carrier protein] + NADP+ <=> 3-Oxododecanoyl-[acp] + NADPH + H+ (R04964, EC 2.3.1.85). Catalysed by fatty acid synthase, animal type: 124117938, 124131515.
(19) (3R)-3-Hydroxydodecanoyl-[acyl-carrier protein] <=> trans-Dodec-2-enoyl-[acp]. (3R)-3-Hydroxydodecanoyl-[acyl-carrier protein] <=> trans-Dodec-2-enoyl-[acp] + H2O (R04965, EC 2.3.1.85). Catalysed by fatty acid synthase, animal type: 124117938, 124131515.
(20) trans-Dodec-2-enoyl-[acp] <=> Dodecanoyl-[acyl-carrier protein]. Dodecanoyl-[acyl-carrier protein] + NADP+ <=> trans-Dodec-2-enoyl-[acp] + NADPH + H+ (R04725, EC 2.3.1.85, 1.3.1.-). Catalysed by fatty acid synthase, animal type: 124117938, 124131515; mitochondrial enoyl-[acyl-carrier protein] reductase / trans-2-enoyl-CoA reductase: 124116327.
(21) Dodecanoyl-[acyl-carrier protein] + Malonyl-[acyl-carrier protein] <=> 3-Oxotetradecanoyl-[acp]. Dodecanoyl-[acyl-carrier protein] + Malonyl-[acyl-carrier protein] <=> 3-Oxotetradecanoyl-[acp] + CO2 + Acyl-carrier protein (R04726, EC 2.3.1.179, 2.3.1.85). Catalysed by fatty acid synthase, animal type: 124117938, 124131515; 3-oxoacyl-[acyl-carrier-protein] synthase II: 124116443.
(22) 3-Oxotetradecanoyl-[acp] <=> (3R)-3-Hydroxytetradecanoyl-[acyl-carrier protein]. (3R)-3-Hydroxytetradecanoyl-[acyl-carrier protein] + NADP+ <=> 3-Oxotetradecanoyl-[acp] + NADPH + H+ (R04566, EC 2.3.1.85). Catalysed by fatty acid synthase, animal type: 124117938, 124131515.
(23) (3R)-3-Hydroxytetradecanoyl-[acyl-carrier protein] <=> trans-Tetradec-2-enoyl-[acp]. (3R)-3-Hydroxytetradecanoyl-[acyl-carrier protein] <=> trans-Tetradec-2-enoyl-[acp] + H2O (R04568, EC 2.3.1.85). Catalysed by fatty acid synthase, animal type: 124117938, 124131515.
(24) trans-Tetradec-2-enoyl-[acp] <=> Tetradecanoyl-[acp]. Tetradecanoyl-[acp] + NADP+ <=> trans-Tetradec-2-enoyl-[acp] + NADPH + H+ (R04967, EC 2.3.1.85, 1.3.1.-). Catalysed by fatty acid synthase, animal type: 124117938, 124131515; mitochondrial enoyl-[acyl-carrier protein] reductase / trans-2-enoyl-CoA reductase: 124116327.
(25) Tetradecanoyl-[acp] + Malonyl-[acyl-carrier protein] <=> 3-Oxohexadecanoyl-[acp]. Tetradecanoyl-[acp] + Malonyl-[acyl-carrier protein] <=> 3-Oxohexadecanoyl-[acp] + CO2 + Acyl-carrier protein (R04968, EC 2.3.1.179, 2.3.1.85). Catalysed by fatty acid synthase, animal type: 124117938, 124131515; 3-oxoacyl-[acyl-carrier-protein] synthase II: 124116443.
(26) 3-Oxohexadecanoyl-[acp] <=> (3R)-3-Hydroxypalmitoyl-[acyl-carrier protein]. (3R)-3-Hydroxypalmitoyl-[acyl-carrier protein] + NADP+ <=> 3-Oxohexadecanoyl-[acp] + NADPH + H+ (R04543, EC 2.3.1.85). Catalysed by fatty acid synthase, animal type: 124117938, 124131515.
(27) (3R)-3-Hydroxypalmitoyl-[acyl-carrier protein] <=> trans-Hexadec-2-enoyl-[acp]. (3R)-3-Hydroxypalmitoyl-[acyl-carrier protein] <=> trans-Hexadec-2-enoyl-[acp] + H2O (R04544, EC 2.3.1.85). Catalysed by fatty acid synthase, animal type: 124117938, 124131515.
(28) trans-Hexadec-2-enoyl-[acp] <=> Hexadecanoyl-[acp]. Hexadecanoyl-[acp] + NADP+ <=> trans-Hexadec-2-enoyl-[acp] + NADPH + H+ (R04970, EC 2.3.1.85, 1.3.1.-). Catalysed by fatty acid synthase, animal type: 124117938, 124131515; mitochondrial enoyl-[acyl-carrier protein] reductase / trans-2-enoyl-CoA reductase: 124116327.

Reaction sequence 2:
(1) Palmitoyl-CoA <=> trans-Hexadec-2-enoyl-CoA. Palmitoyl-CoA + FAD <=> trans-Hexadec-2-enoyl-CoA + FADH2 (R01279, EC 1.3.3.6, 1.3.8.7, 1.3.8.8, 1.3.8.9). Catalysed by acyl-CoA oxidase: 124131986, 124135452, 124145041; acyl-CoA dehydrogenase: 124144636; long-chain-acyl-CoA dehydrogenase: 124136786; very long chain acyl-CoA dehydrogenase: 124145143.
(2) trans-Hexadec-2-enoyl-CoA <=> (S)-3-Hydroxyhexadecanoyl-CoA. (S)-3-Hydroxyhexadecanoyl-CoA <=> trans-Hexadec-2-enoyl-CoA + H2O (R04738, EC 4.2.1.17). Catalysed by enoyl-CoA hydratase: 124119394; enoyl-CoA hydratase / 3-hydroxyacyl-CoA dehydrogenase / 3,2-trans-enoyl-CoA isomerase: 124135069; enoyl-CoA hydratase / long-chain 3-hydroxyacyl-CoA dehydrogenase: 124123593.
(3) (S)-3-Hydroxyhexadecanoyl-CoA <=> 3-Oxopalmitoyl-CoA. (S)-3-Hydroxyhexadecanoyl-CoA + NAD+ <=> 3-Oxopalmitoyl-CoA + NADH + H+ (R04737, EC 1.1.1.211, 1.1.1.35). Catalysed by 3-hydroxyacyl-CoA dehydrogenase: 124122131; enoyl-CoA hydratase / 3-hydroxyacyl-CoA dehydrogenase / 3,2-trans-enoyl-CoA isomerase: 124135069; enoyl-CoA hydratase / long-chain 3-hydroxyacyl-CoA dehydrogenase: 124123593.
(4) 3-Oxopalmitoyl-CoA <=> Tetradecanoyl-CoA + Acetyl-CoA. Tetradecanoyl-CoA + Acetyl-CoA <=> CoA + 3-Oxopalmitoyl-CoA (R03991, EC 2.3.1.16). Catalysed by acetyl-CoA acyltransferase 2: 124140552; acetyl-CoA acyltransferase: 124123594; acetyl-CoA acyltransferase 1: 124151145.
(5) Tetradecanoyl-CoA <=> trans-Tetradec-2-enoyl-CoA. Tetradecanoyl-CoA + FAD <=> trans-Tetradec-2-enoyl-CoA + FADH2 (R03990, EC 1.3.3.6, 1.3.8.7, 1.3.8.8, 1.3.8.9). Catalysed by acyl-CoA oxidase: 124131986, 124135452, 124145041; acyl-CoA dehydrogenase: 124144636; long-chain-acyl-CoA dehydrogenase: 124136786; very long chain acyl-CoA dehydrogenase: 124145143.
(6) trans-Tetradec-2-enoyl-CoA <=> (S)-3-Hydroxytetradecanoyl-CoA. (S)-3-Hydroxytetradecanoyl-CoA <=> trans-Tetradec-2-enoyl-CoA + H2O (R04740, EC 4.2.1.17). Catalysed by enoyl-CoA hydratase: 124119394; enoyl-CoA hydratase / 3-hydroxyacyl-CoA dehydrogenase / 3,2-trans-enoyl-CoA isomerase: 124135069; enoyl-CoA hydratase / long-chain 3-hydroxyacyl-CoA dehydrogenase: 124123593.
(7) (S)-3-Hydroxytetradecanoyl-CoA <=> 3-Oxotetradecanoyl-CoA. (S)-3-Hydroxytetradecanoyl-CoA + NAD+ <=> 3-Oxotetradecanoyl-CoA + NADH (R04739, EC 1.1.1.211, 1.1.1.35). Catalysed by 3-hydroxyacyl-CoA dehydrogenase: 124122131; enoyl-CoA hydratase / 3-hydroxyacyl-CoA dehydrogenase / 3,2-trans-enoyl-CoA isomerase: 124135069; enoyl-CoA hydratase / long-chain 3-hydroxyacyl-CoA dehydrogenase: 124123593.
(8) 3-Oxotetradecanoyl-CoA <=> Lauroyl-CoA + Acetyl-CoA. Lauroyl-CoA + Acetyl-CoA <=> CoA + 3-Oxotetradecanoyl-CoA (R03858, EC 2.3.1.16). Catalysed by acetyl-CoA acyltransferase 2: 124140552; acetyl-CoA acyltransferase: 124123594; acetyl-CoA acyltransferase 1: 124151145.
(9) Lauroyl-CoA <=> 2-trans-Dodecenoyl-CoA. Lauroyl-CoA + FAD <=> 2-trans-Dodecenoyl-CoA + FADH2 (R03857, EC 1.3.3.6, 1.3.8.7, 1.3.8.8). Catalysed by acyl-CoA oxidase: 124131986, 124135452, 124145041; acyl-CoA dehydrogenase: 124144636; long-chain-acyl-CoA dehydrogenase: 124136786.
(10) 2-trans-Dodecenoyl-CoA <=> (S)-3-Hydroxydodecanoyl-CoA. (S)-3-Hydroxydodecanoyl-CoA <=> 2-trans-Dodecenoyl-CoA + H2O (R04170, EC 4.2.1.17). Catalysed by enoyl-CoA hydratase: 124119394; enoyl-CoA hydratase / 3-hydroxyacyl-CoA dehydrogenase / 3,2-trans-enoyl-CoA isomerase: 124135069; enoyl-CoA hydratase / long-chain 3-hydroxyacyl-CoA dehydrogenase: 124123593.
(11) (S)-3-Hydroxydodecanoyl-CoA <=> 3-Oxododecanoyl-CoA. (S)-3-Hydroxydodecanoyl-CoA + NAD+ <=> 3-Oxododecanoyl-CoA + NADH + H+ (R04741, EC 1.1.1.211, 1.1.1.35). Catalysed by 3-hydroxyacyl-CoA dehydrogenase: 124122131; enoyl-CoA hydratase / 3-hydroxyacyl-CoA dehydrogenase / 3,2-trans-enoyl-CoA isomerase: 124135069; enoyl-CoA hydratase / long-chain 3-hydroxyacyl-CoA dehydrogenase: 124123593.
(12) 3-Oxododecanoyl-CoA <=> Decanoyl-CoA + Acetyl-CoA. Decanoyl-CoA + Acetyl-CoA <=> CoA + 3-Oxododecanoyl-CoA (R04742, EC 2.3.1.16). Catalysed by acetyl-CoA acyltransferase 2: 124140552; acetyl-CoA acyltransferase: 124123594; acetyl-CoA acyltransferase 1: 124151145.
(13) Decanoyl-CoA <=> trans-Dec-2-enoyl-CoA. Decanoyl-CoA + FAD <=> trans-Dec-2-enoyl-CoA + FADH2 (R04754, EC 1.3.3.6, 1.3.8.7, 1.3.8.8). Catalysed by acyl-CoA oxidase: 124131986, 124135452, 124145041; acyl-CoA dehydrogenase: 124144636; long-chain-acyl-CoA dehydrogenase: 124136786.
(14) trans-Dec-2-enoyl-CoA <=> (S)-Hydroxydecanoyl-CoA. (S)-Hydroxydecanoyl-CoA <=> trans-Dec-2-enoyl-CoA + H2O (R04744, EC 4.2.1.17). Catalysed by enoyl-CoA hydratase: 124119394; enoyl-CoA hydratase / 3-hydroxyacyl-CoA dehydrogenase / 3,2-trans-enoyl-CoA isomerase: 124135069; enoyl-CoA hydratase / long-chain 3-hydroxyacyl-CoA dehydrogenase: 124123593.
(15) (S)-Hydroxydecanoyl-CoA <=> 3-Oxodecanoyl-CoA. (S)-Hydroxydecanoyl-CoA + NAD+ <=> 3-Oxodecanoyl-CoA + NADH + H+ (R04743, EC 1.1.1.211, 1.1.1.35). Catalysed by 3-hydroxyacyl-CoA dehydrogenase: 124122131; enoyl-CoA hydratase / 3-hydroxyacyl-CoA dehydrogenase / 3,2-trans-enoyl-CoA isomerase: 124135069; enoyl-CoA hydratase / long-chain 3-hydroxyacyl-CoA dehydrogenase: 124123593.
(16) 3-Oxodecanoyl-CoA <=> Octanoyl-CoA + Acetyl-CoA. Octanoyl-CoA + Acetyl-CoA <=> CoA + 3-Oxodecanoyl-CoA (R03778, EC 2.3.1.16). Catalysed by acetyl-CoA acyltransferase 2: 124140552; acetyl-CoA acyltransferase: 124123594; acetyl-CoA acyltransferase 1: 124151145.
(17) Octanoyl-CoA <=> trans-Oct-2-enoyl-CoA. Octanoyl-CoA + FAD <=> trans-Oct-2-enoyl-CoA + FADH2 (R03777, EC 1.3.3.6, 1.3.8.7, 1.3.8.8). Catalysed by acyl-CoA oxidase: 124131986, 124135452, 124145041; acyl-CoA dehydrogenase: 124144636; long-chain-acyl-CoA dehydrogenase: 124136786.
(18) trans-Oct-2-enoyl-CoA <=> (S)-3-Hydroxyoctanoyl-CoA. (S)-3-Hydroxyoctanoyl-CoA <=> trans-Oct-2-enoyl-CoA + H2O (R04746, EC 4.2.1.17). Catalysed by enoyl-CoA hydratase: 124119394; enoyl-CoA hydratase / 3-hydroxyacyl-CoA dehydrogenase / 3,2-trans-enoyl-CoA isomerase: 124135069; enoyl-CoA hydratase / long-chain 3-hydroxyacyl-CoA dehydrogenase: 124123593.
(19) (S)-3-Hydroxyoctanoyl-CoA <=> 3-Oxooctanoyl-CoA. (S)-3-Hydroxyoctanoyl-CoA + NAD+ <=> 3-Oxooctanoyl-CoA + NADH + H+ (R04745, EC 1.1.1.211, 1.1.1.35). Catalysed by 3-hydroxyacyl-CoA dehydrogenase: 124122131; enoyl-CoA hydratase / 3-hydroxyacyl-CoA dehydrogenase / 3,2-trans-enoyl-CoA isomerase: 124135069; enoyl-CoA hydratase / long-chain 3-hydroxyacyl-CoA dehydrogenase: 124123593.
(20) 3-Oxooctanoyl-CoA <=> Hexanoyl-CoA + Acetyl-CoA. Hexanoyl-CoA + Acetyl-CoA <=> CoA + 3-Oxooctanoyl-CoA (R04747, EC 2.3.1.16). Catalysed by acetyl-CoA acyltransferase 2: 124140552; acetyl-CoA acyltransferase: 124123594; acetyl-CoA acyltransferase 1: 124151145.
(21) Hexanoyl-CoA <=> trans-Hex-2-enoyl-CoA. Hexanoyl-CoA + FAD <=> trans-Hex-2-enoyl-CoA + FADH2 (R04751, EC 1.3.3.6, 1.3.8.1, 1.3.8.5, 1.3.8.7, 1.3.8.8). Catalysed by acyl-CoA oxidase: 124131986, 124135452, 124145041; butyryl-CoA dehydrogenase: 124124730; acyl-CoA dehydrogenase: 124144636; long-chain-acyl-CoA dehydrogenase: 124136786; short-chain 2-methylacyl-CoA dehydrogenase: 124138069.
(22) trans-Hex-2-enoyl-CoA <=> (S)-Hydroxyhexanoyl-CoA. (S)-Hydroxyhexanoyl-CoA <=> trans-Hex-2-enoyl-CoA + H2O (R04749, EC 4.2.1.17). Catalysed by enoyl-CoA hydratase: 124119394; enoyl-CoA hydratase / 3-hydroxyacyl-CoA dehydrogenase / 3,2-trans-enoyl-CoA isomerase: 124135069; enoyl-CoA hydratase / long-chain 3-hydroxyacyl-CoA dehydrogenase: 124123593.
(23) (S)-Hydroxyhexanoyl-CoA <=> 3-Oxohexanoyl-CoA. (S)-Hydroxyhexanoyl-CoA + NAD+ <=> 3-Oxohexanoyl-CoA + NADH + H+ (R04748, EC 1.1.1.211, 1.1.1.35). Catalysed by 3-hydroxyacyl-CoA dehydrogenase: 124122131; enoyl-CoA hydratase / 3-hydroxyacyl-CoA dehydrogenase / 3,2-trans-enoyl-CoA isomerase: 124135069; enoyl-CoA hydratase / long-chain 3-hydroxyacyl-CoA dehydrogenase: 124123593.
(24) 3-Oxohexanoyl-CoA <=> Butanoyl-CoA + Acetyl-CoA. Acetyl-CoA + Butanoyl-CoA <=> CoA + 3-Oxohexanoyl-CoA (R01177, EC 2.3.1.16, 2.3.1.9). Catalysed by acetyl-CoA C-acetyltransferase: 124111262, 124122719; acetyl-CoA acyltransferase 2: 124140552; acetyl-CoA acyltransferase: 124123594; acetyl-CoA acyltransferase 1: 124151145.
(25) Butanoyl-CoA <=> Crotonoyl-CoA. Butanoyl-CoA + FAD <=> FADH2 + Crotonoyl-CoA (R01175, EC 1.3.3.6, 1.3.8.1, 1.3.8.7). Catalysed by acyl-CoA oxidase: 124131986, 124135452, 124145041; butyryl-CoA dehydrogenase: 124124730; acyl-CoA dehydrogenase: 124144636; short-chain 2-methylacyl-CoA dehydrogenase: 124138069.
(26) Crotonoyl-CoA <=> (S)-3-Hydroxybutanoyl-CoA. (S)-3-Hydroxybutanoyl-CoA <=> Crotonoyl-CoA + H2O (R03026, EC 4.2.1.17). Catalysed by enoyl-CoA hydratase: 124119394; enoyl-CoA hydratase / 3-hydroxyacyl-CoA dehydrogenase / 3,2-trans-enoyl-CoA isomerase: 124135069; enoyl-CoA hydratase / long-chain 3-hydroxyacyl-CoA dehydrogenase: 124123593.
(27) (S)-3-Hydroxybutanoyl-CoA <=> Acetoacetyl-CoA. (S)-3-Hydroxybutanoyl-CoA + NAD+ <=> Acetoacetyl-CoA + NADH + H+ (R01975, EC 1.1.1.35). Catalysed by 3-hydroxyacyl-CoA dehydrogenase: 124122131; enoyl-CoA hydratase / 3-hydroxyacyl-CoA dehydrogenase / 3,2-trans-enoyl-CoA isomerase: 124135069.
(28) Acetoacetyl-CoA <=> Acetyl-CoA. 2 Acetyl-CoA <=> CoA + Acetoacetyl-CoA (R00238, EC 2.3.1.16, 2.3.1.9). Catalysed by acetyl-CoA C-acetyltransferase: 124111262, 124122719; acetyl-CoA acyltransferase 2: 124140552; acetyl-CoA acyltransferase: 124123594; acetyl-CoA acyltransferase 1: 124151145.

Reaction sequence 3:
(1) Acyl-CoA + Acetyl-CoA => 3-Oxoacyl-CoA. Acyl-CoA + Acetyl-CoA <=> CoA + 3-Oxoacyl-CoA (R00391, EC 2.3.1.16). Catalysed by acetyl-CoA acyltransferase 2: 124140552; acetyl-CoA acyltransferase: 124123594.
(2) 3-Oxoacyl-CoA => (3S)-3-Hydroxyacyl-CoA. (3S)-3-Hydroxyacyl-CoA + NAD+ <=> 3-Oxoacyl-CoA + NADH + H+ (R01778, EC 1.1.1.211, 1.1.1.35). Catalysed by 3-hydroxyacyl-CoA dehydrogenase: 124122131; enoyl-CoA hydratase / long-chain 3-hydroxyacyl-CoA dehydrogenase: 124123593.
(3) (3S)-3-Hydroxyacyl-CoA => trans-2,3-Dehydroacyl-CoA. (3S)-3-Hydroxyacyl-CoA <=> trans-2,3-Dehydroacyl-CoA + H2O (R02685, EC 4.2.1.17). Catalysed by enoyl-CoA hydratase: 124119394; enoyl-CoA hydratase / long-chain 3-hydroxyacyl-CoA dehydrogenase: 124123593.
(4) trans-2,3-Dehydroacyl-CoA => Acyl-CoA. Acyl-CoA + NADP+ <=> trans-2,3-Dehydroacyl-CoA + NADPH + H+ (R07162, EC 1.3.1.38). Catalysed by mitochondrial enoyl-[acyl-carrier protein] reductase / trans-2-enoyl-CoA reductase: 124116327.
(5) From the substrate of step 1: Butanoyl-CoA + Acetyl-CoA <=> 3-Oxohexanoyl-CoA. Reaction R01177 (124111262, 124122719, 124140552, 124123594, 124151145), as in step 24 of reaction sequence 2.
(6) 3-Oxohexanoyl-CoA <=> (S)-Hydroxyhexanoyl-CoA. Reaction R04748 (124122131, 124135069, 124123593), as in step 23 of reaction sequence 2.
(7) (S)-Hydroxyhexanoyl-CoA <=> trans-Hex-2-enoyl-CoA. Reaction R04749 (124119394, 124135069, 124123593), as in step 22 of reaction sequence 2.
(8) trans-Hex-2-enoyl-CoA <=> Hexanoyl-CoA. trans-Hex-2-enoyl-CoA + NADPH + H+ <=> Hexanoyl-CoA + NADP+ (R06985, EC 1.3.1.38). Catalysed by mitochondrial enoyl-[acyl-carrier protein] reductase / trans-2-enoyl-CoA reductase: 124116327.
(9) Hexanoyl-CoA + Acetyl-CoA <=> 3-Oxooctanoyl-CoA. Reaction R04747 (124140552, 124123594, 124151145), as in step 20 of reaction sequence 2.
(10) 3-Oxooctanoyl-CoA <=> (S)-3-Hydroxyoctanoyl-CoA. Reaction R04745 (124122131, 124135069, 124123593), as in step 19 of reaction sequence 2.
(11) (S)-3-Hydroxyoctanoyl-CoA <=> trans-Oct-2-enoyl-CoA. Reaction R04746 (124119394, 124135069, 124123593), as in step 18 of reaction sequence 2.
(12) trans-Oct-2-enoyl-CoA <=> Octanoyl-CoA. Octanoyl-CoA + NADP+ <=> trans-Oct-2-enoyl-CoA + NADPH + H+ (R03776, EC 1.3.1.38). Catalysed by mitochondrial enoyl-[acyl-carrier protein] reductase / trans-2-enoyl-CoA reductase: 124116327.
(13) Octanoyl-CoA + Acetyl-CoA <=> 3-Oxodecanoyl-CoA. Reaction R03778 (124140552, 124123594, 124151145), as in step 16 of reaction sequence 2.
(14) 3-Oxodecanoyl-CoA <=> (S)-Hydroxydecanoyl-CoA. Reaction R04743 (124122131, 124135069, 124123593), as in step 15 of reaction sequence 2.
(15) (S)-Hydroxydecanoyl-CoA <=> trans-Dec-2-enoyl-CoA. Reaction R04744 (124119394, 124135069, 124123593), as in step 14 of reaction sequence 2.
(16) trans-Dec-2-enoyl-CoA <=> Decanoyl-CoA. Decanoyl-CoA + NADP+ <=> trans-Dec-2-enoyl-CoA + NADPH + H+ (R04753, EC 1.3.1.38). Catalysed by mitochondrial enoyl-[acyl-carrier protein] reductase / trans-2-enoyl-CoA reductase: 124116327.
(17) Decanoyl-CoA + Acetyl-CoA <=> 3-Oxododecanoyl-CoA. Reaction R04742 (124140552, 124123594, 124151145), as in step 12 of reaction sequence 2.
(18) 3-Oxododecanoyl-CoA <=> (S)-3-Hydroxydodecanoyl-CoA. Reaction R04741 (124122131, 124135069, 124123593), as in step 11 of reaction sequence 2.
(19) (S)-3-Hydroxydodecanoyl-CoA <=> 2-trans-Dodecenoyl-CoA. Reaction R04170 (124119394, 124135069, 124123593), as in step 10 of reaction sequence 2.
(20) 2-trans-Dodecenoyl-CoA <=> Lauroyl-CoA. Lauroyl-CoA + NADP+ <=> 2-trans-Dodecenoyl-CoA + NADPH + H+ (R03856, EC 1.3.1.38). Catalysed by mitochondrial enoyl-[acyl-carrier protein] reductase / trans-2-enoyl-CoA reductase: 124116327.
(21) Lauroyl-CoA + Acetyl-CoA <=> 3-Oxotetradecanoyl-CoA. Reaction R03858 (124140552, 124123594, 124151145), as in step 8 of reaction sequence 2.
(22) 3-Oxotetradecanoyl-CoA <=> (S)-3-Hydroxytetradecanoyl-CoA. Reaction R04739 (124122131, 124135069, 124123593), as in step 7 of reaction sequence 2.
(23) (S)-3-Hydroxytetradecanoyl-CoA <=> trans-Tetradec-2-enoyl-CoA. Reaction R04740 (124119394, 124135069, 124123593), as in step 6 of reaction sequence 2.
(24) trans-Tetradec-2-enoyl-CoA <=> Tetradecanoyl-CoA. Tetradecanoyl-CoA + NADP+ <=> trans-Tetradec-2-enoyl-CoA + NADPH + H+ (R03989, EC 1.3.1.38). Catalysed by mitochondrial enoyl-[acyl-carrier protein] reductase / trans-2-enoyl-CoA reductase: 124116327.
(25) Tetradecanoyl-CoA + Acetyl-CoA <=> 3-Oxopalmitoyl-CoA. Reaction R03991 (124140552, 124123594, 124151145), as in step 4 of reaction sequence 2.
(26) 3-Oxopalmitoyl-CoA <=> (S)-3-Hydroxyhexadecanoyl-CoA. Reaction R04737 (124122131, 124135069, 124123593), as in step 3 of reaction sequence 2.
(27) (S)-3-Hydroxyhexadecanoyl-CoA <=> trans-Hexadec-2-enoyl-CoA. Reaction R04738 (124119394, 124135069, 124123593), as in step 2 of reaction sequence 2.
(28) trans-Hexadec-2-enoyl-CoA <=> Palmitoyl-CoA. Palmitoyl-CoA + NADP+ <=> trans-Hexadec-2-enoyl-CoA + NADPH + H+ (R01278, EC 1.3.1.38). Catalysed by mitochondrial enoyl-[acyl-carrier protein] reductase / trans-2-enoyl-CoA reductase: 124116327.

Reaction sequence 4:
(1) beta-D-Glucose 6-phosphate <=> D-Glucono-1,5-lactone 6-phosphate. beta-D-Glucose 6-phosphate + NADP+ <=> D-Glucono-1,5-lactone 6-phosphate + NADPH + H+ (R02736, EC 1.1.1.363, 1.1.1.49). Catalysed by glucose-6-phosphate 1-dehydrogenase: 124133836; hexose-6-phosphate dehydrogenase: 124138167. Alternatively: beta-D-Glucose 6-phosphate + NAD+ <=> D-Glucono-1,5-lactone 6-phosphate + NADH + H+ (R10907, EC 1.1.1.363). Catalysed by glucose-6-phosphate 1-dehydrogenase: 124133836.
(2) D-Glucono-1,5-lactone 6-phosphate <=> 6-Phospho-D-gluconate. D-Glucono-1,5-lactone 6-phosphate + H2O <=> 6-Phospho-D-gluconate (R02035, EC 3.1.1.31). Catalysed by 6-phosphogluconolactonase: 124152403; hexose-6-phosphate dehydrogenase: 124138167.
(3) 6-Phospho-D-gluconate <=> D-Ribulose 5-phosphate. 6-Phospho-D-gluconate + NADP+ <=> D-Ribulose 5-phosphate + CO2 + NADPH + H+ (R01528, EC 1.1.1.44). Catalysed by 6-phosphogluconate dehydrogenase: 124139126. Alternatively: 6-Phospho-D-gluconate + NAD+ <=> D-Ribulose 5-phosphate + CO2 + NADH + H+ (R10221, EC 1.1.1.343). Catalysed by 6-phosphogluconate dehydrogenase: 124139126.
(4) D-Ribulose 5-phosphate <=> D-Xylulose 5-phosphate (R01529, EC 5.1.3.1). Catalysed by ribulose-phosphate 3-epimerase: 124123374.
(5) From the product of step 3: D-Ribulose 5-phosphate <=> D-Ribose 5-phosphate. D-Ribose 5-phosphate <=> D-Ribulose 5-phosphate (R01056, EC 5.3.1.6). Catalysed by ribose 5-phosphate isomerase A: 124123692.
(6) D-Ribose 5-phosphate + D-Xylulose 5-phosphate <=> Sedoheptulose 7-phosphate + D-Glyceraldehyde 3-phosphate. Sedoheptulose 7-phosphate + D-Glyceraldehyde 3-phosphate <=> D-Ribose 5-phosphate + D-Xylulose 5-phosphate (R01641, EC 2.2.1.1). Catalysed by transketolase: 124134160.
(7) Sedoheptulose 7-phosphate + D-Glyceraldehyde 3-phosphate <=> D-Erythrose 4-phosphate + D-Fructose 6-phosphate (R08575, EC 2.2.1.2). Catalysed by transaldolase: 124133543.
(8) D-Erythrose 4-phosphate + D-Xylulose 5-phosphate <=> D-Fructose 6-phosphate + D-Glyceraldehyde 3-phosphate. D-Fructose 6-phosphate + D-Glyceraldehyde 3-phosphate <=> D-Erythrose 4-phosphate + D-Xylulose 5-phosphate (R01067, EC 2.2.1.1). Catalysed by transketolase: 124134160.
(9) D-Fructose 6-phosphate <=> alpha-D-Glucose 6-phosphate. alpha-D-Glucose 6-phosphate <=> D-Fructose 6-phosphate (R13199, EC 5.3.1.9). Catalysed by glucose-6-phosphate isomerase: 124113133.
(10) alpha-D-Glucose 6-phosphate <=> beta-D-Glucose 6-phosphate (R02739, EC 5.1.3.15, 5.3.1.9). Catalysed by glucose-6-phosphate 1-epimerase: 124131427; glucose-6-phosphate isomerase: 124113133.

Reaction sequence 5:
(1) alpha-D-Glucose <=> alpha-D-Glucose 6-phosphate. ATP + alpha-D-Glucose <=> ADP + alpha-D-Glucose 6-phosphate (R01786, EC 2.7.1.1). Catalysed by hexokinase: 124138095, 124138097, 124138218. Alternatively: alpha-D-Glucose + ADP <=> alpha-D-Glucose 6-phosphate + AMP (R09085, EC 2.7.1.147). Catalysed by ADP-dependent glucokinase: 124135770, 124144193.
(2) alpha-D-Glucose 6-phosphate <=> D-Fructose 6-phosphate. Reaction R13199 (124113133), as in step 9 of reaction sequence 4.
(3) D-Fructose 6-phosphate <=> D-Fructose 1,6-bisphosphate. ATP + D-Fructose 6-phosphate <=> ADP + D-Fructose 1,6-bisphosphate (R00756, EC 2.7.1.11). Catalysed by 6-phosphofructokinase 1: 124131656.
(4) D-Fructose 1,6-bisphosphate <=> Glycerone phosphate + D-Glyceraldehyde 3-phosphate (R01068, EC 4.1.2.13). Catalysed by fructose-bisphosphate aldolase, class I: 124138684, 124151242.
(5) Glycerone phosphate <=> D-Glyceraldehyde 3-phosphate. D-Glyceraldehyde 3-phosphate <=> Glycerone phosphate (R01015, EC 5.3.1.1). Catalysed by triosephosphate isomerase (TIM): 124117726.
(6) D-Glyceraldehyde 3-phosphate <=> 3-Phospho-D-glyceroyl phosphate. D-Glyceraldehyde 3-phosphate + Orthophosphate + NAD+ <=> 3-Phospho-D-glyceroyl phosphate + NADH + H+ (R01061, EC 1.2.1.12). Catalysed by glyceraldehyde 3-phosphate dehydrogenase (phosphorylating): 124124474.
(7) 3-Phospho-D-glyceroyl phosphate <=> 3-Phospho-D-glycerate. ATP + 3-Phospho-D-glycerate <=> ADP + 3-Phospho-D-glyceroyl phosphate (R01512, EC 2.7.2.3). Catalysed by phosphoglycerate kinase: 124151807.
(8) 3-Phospho-D-glycerate <=> 2-Phospho-D-glycerate. 2-Phospho-D-glycerate <=> 3-Phospho-D-glycerate (R01518, EC 5.4.2.11). Catalysed by 2,3-bisphosphoglycerate-dependent phosphoglycerate mutase: 124117500.
(9) 2-Phospho-D-glycerate <=> Phosphoenolpyruvate. 2-Phospho-D-glycerate <=> Phosphoenolpyruvate + H2O (R00658, EC 4.2.1.11). Catalysed by enolase 1/2/3: 124137664; enolase 4: 124143384.
(10) Phosphoenolpyruvate <=> Pyruvate. ATP + Pyruvate <=> ADP + Phosphoenolpyruvate (R00200, EC 2.7.1.40). Catalysed by pyruvate kinase: 124140772, 124140779.

Reaction sequence 6 (genes listed for only part of it):
(1) 5-Phospho-alpha-D-ribose 1-diphosphate + L-Glutamine <=> 5-Phosphoribosylamine. 5-Phosphoribosylamine + Diphosphate + L-Glutamate <=> L-Glutamine + 5-Phospho-alpha-D-ribose 1-diphosphate + H2O (R01072, EC 2.4.2.14). Catalysed by amidophosphoribosyltransferase: 124132687.
(2) 5-Phosphoribosylamine <=> 5'-Phosphoribosylglycinamide. ATP + 5-Phosphoribosylamine + Glycine <=> ADP + Orthophosphate + 5'-Phosphoribosylglycinamide (R04144, EC 6.3.4.13). Catalysed by phosphoribosylamine--glycine ligase / phosphoribosylglycinamide formyltransferase / phosphoribosylformylglycinamidine cyclo-ligase: 124126505.
(3) 5'-Phosphoribosylglycinamide <=> 5'-Phosphoribosyl-N-formylglycinamide. 10-Formyltetrahydrofolate + 5'-Phosphoribosylglycinamide <=> Tetrahydrofolate + 5'-Phosphoribosyl-N-formylglycinamide (R04325, EC 2.1.2.2). Catalysed by phosphoribosylamine--glycine ligase / phosphoribosylglycinamide formyltransferase / phosphoribosylformylglycinamidine cyclo-ligase: 124126505.
(4) 5'-Phosphoribosyl-N-formylglycinamide <=> 2-(Formamido)-N1-(5'-phosphoribosyl)acetamidine. ATP + 5'-Phosphoribosyl-N-formylglycinamide + L-Glutamine + H2O <=> ADP + Orthophosphate + 2-(Formamido)-N1-(5'-phosphoribosyl)acetamidine + L-Glutamate (R04463, EC 6.3.5.3). Catalysed by phosphoribosylformylglycinamidine synthase: 124141849.
(5) 2-(Formamido)-N1-(5'-phosphoribosyl)acetamidine <=> Aminoimidazole ribotide. ATP + 2-(Formamido)-N1-(5'-phosphoribosyl)acetamidine <=> ADP + Orthophosphate + Aminoimidazole ribotide (R04208, EC 6.3.3.1). Catalysed by phosphoribosylamine--glycine ligase / phosphoribosylglycinamide formyltransferase / phosphoribosylformylglycinamidine cyclo-ligase: 124126505.
(6) Aminoimidazole ribotide <=> 5-Carboxyamino-1-(5-phospho-D-ribosyl)imidazole. Reaction R07404. No gene is listed for this step.

This pathway is Metabolic pathways - Haliotis rufescens (red abalone).
KEGG pathway hrf01100
Class: Pathway map
